One subsystem of AGORA2 Helicobacter pylori NQ4099, a genome-scale metabolic model of Helicobacter pylori NQ4099, version 2.01: 7 reactions and 13 genes.
Reactions are grouped by the subsystem they have in other AGORA2 strains.

1. hydroxyethylthiazole kinase, EC 2.7.1.50
   4-Methyl-5-(2-hydroxyethyl)-thiazole + ATP → 4-Methyl-5-(2-phosphoethyl)-thiazole + ADP + H+  (cytoplasm)
   Genes: AYS69_RS05180 or WP_000910612.1

2. thiamine-phosphate diphosphorylase, EC 2.5.1.3
   2-Methyl-4-amino-5-hydroxymethylpyrimidine diphosphate + 4-Methyl-5-(2-phosphoethyl)-thiazole + H+ → Diphosphate + Thiamin monophosphate  (cytoplasm)
   Genes: AYS69_RS05170

3. Thiamine-phosphate diphosphorylase
   2-Methyl-4-amino-5-hydroxymethylpyrimidine diphosphate + 4-Methyl-5-[2-(phosphonooxy)ethyl]-1,3-thiazole-2-carboxylate + 2 H+ ⇌ CO2 + Diphosphate + Thiamin monophosphate  (cytoplasm)
   Genes: 992026.3.1076_5.peg

4. hydroxymethylpyrimidine kinase (ATP), EC 2.7.1.49
   4-Amino-5-hydroxymethyl-2-methylpyrimidine + ATP → 4-Amino-2-methyl-5-phosphomethylpyrimidine + ADP + H+  (cytoplasm)
   Genes: AYS69_RS05175

5. phosphomethylpyrimidine kinase, EC 2.7.4.7
   4-Amino-2-methyl-5-phosphomethylpyrimidine + ATP → 2-Methyl-4-amino-5-hydroxymethylpyrimidine diphosphate + ADP  (cytoplasm)
   Genes: 992026.3.1077_18.peg

6. thiazole phosphate synthesis
   ATP + L-cysteine + 1-deoxy-D-xylulose 5-phosphate + L-tyrosine → 4-Hydroxy-benzyl alcohol + 4-Methyl-5-(2-phosphoethyl)-thiazole + L-alanine + AMP + CO2 + H2O + H+ + Diphosphate  (cytoplasm)
   Genes: unknown gene and (AYS69_RS05020 or AYS69_RS07280) and unknown gene and (AYS69_RS01680 or AYS69_RS01675 or WP_001147564.1 or AYS69_RS04095) and unknown genes

7. Thiamin Pyrophosphokinase (Ec 2.7.6.2)
   ATP + Thiamin → AMP + H+ + Thiamine diphosphate  (cytoplasm)
   Genes: AYS69_RS07030

Genes: AYS69_RS05180, WP_000910612.1, AYS69_RS05175, 992026.3.1077_18.peg, AYS69_RS05020, AYS69_RS07280, AYS69_RS01680, AYS69_RS01675, WP_001147564.1, AYS69_RS04095, AYS69_RS07030, AYS69_RS05170, 992026.3.1076_5.peg

Subsystem: Thiamine metabolism